# Cardiolipin Biosynthesis CL(a-13:0/a-17:0/i-17:0/i-13:0)[rac] (SMP0594703)

Organism: Rattus norvegicus
Category: Metabolite Pathway / Metabolic
Propagated by homology from SMP0366410

## Summary
Cardiolipin (CL) is an important component of the inner mitochondrial membrane where it constitutes about 20% of the total lipid composition. It is essential for the optimal function of numerous enzymes that are involved in mitochondrial energy metabolism (Wikipedia). Cardiolipin biosynthesis occurs mainly in the mitochondria, but there also exists an alternative synthesis route for CDP-diacylglycerol that takes place in the endoplasmic reticulum. This second route may supplement this pathway. All membrane-localized enzymes are coloured dark green in the image. First, dihydroxyacetone phosphate (or glycerone phosphate) from glycolysis is used by the cytosolic enzyme glycerol-3-phosphate dehydrogenase [NAD(+)] to synthesize sn-glycerol 3-phosphate. Second, the mitochondrial outer membrane enzyme glycerol-3-phosphate acyltransferase esterifies an acyl-group to the sn-1 position of sn-glycerol 3-phosphate to form 1-acyl-sn-glycerol 3-phosphate (lysophosphatidic acid or LPA). Third, the enzyme 1-acyl-sn-glycerol-3-phosphate acyltransferase converts LPA into phosphatidic acid (PA or 1,2-diacyl-sn-glycerol 3-phosphate) by esterifying an acyl-group to the sn-2 position of the glycerol backbone. PA is then transferred to the inner mitochondrial membrane to continue cardiolipin synthesis. Fourth, magnesium-dependent phosphatidate cytidylyltransferase catalyzes the conversion of PA into CDP-diacylglycerol. Fifth, CDP-diacylglycerol--glycerol-3-phosphate 3-phosphatidyltransferase synthesizes phosphatidylglycerophosphate (PGP). Sixth, phosphatidylglycerophosphatase and protein-tyrosine phosphatase dephosphorylates PGP to form phosphatidylglycerol (PG). Last, cardiolipin synthase catalyzes the synthesis of cardiolipin by transferring a phosphatidyl group from a second CDP-diacylglycerol to PG. It requires a divalent metal cation cofactor.

## References
PMID 15057822, PMID 22673903, PMID 15489334, PMID 15632090